Metabolic pathways - Parasphingopyxis algicola (part 5 of 7)
KEGG pathway palg01100
Organism: Parasphingopyxis algicola (Prokaryotes > Bacteria > Alphaproteobacteria > Parasphingopyxis)
Genes are placed on KEGG's reference pathway by orthology. The organism may not use every step.

## Further reactions
3-Oxo-OPC4-CoA <=> (+)-7-Isojasmonic acid CoA. (+)-7-Isojasmonic acid CoA + Acetyl-CoA <=> CoA + 3-Oxo-OPC4-CoA (R07899, EC 2.3.1.16). Catalysed by acetyl-CoA acyltransferase: HFP57_00840, HFP57_10635, HFP57_17700.
2-Oxoglutarate <=> L-Glutamate. L-Glutamate + NADP+ + H2O <=> 2-Oxoglutarate + Ammonia + NADPH + H+ (R00248, EC 1.4.1.13, 1.4.1.4). Catalysed by glutamate dehydrogenase (NADP+): gdhA (HFP57_15210); glutamate synthase (NADPH) large chain: gltB (HFP57_07885); glutamate synthase (NADPH) small chain: HFP57_07875.
5'-Methylthioadenosine <=> S-Methyl-5-thio-D-ribose 1-phosphate. 5'-Methylthioadenosine + Orthophosphate <=> Adenine + S-Methyl-5-thio-D-ribose 1-phosphate (R01402, EC 2.4.2.28). Catalysed by 5'-methylthioadenosine phosphorylase: HFP57_14860; purine-nucleoside/S-methyl-5'-thioadenosine phosphorylase / adenosine deaminase: pgeF.
5-Oxopentanoate <=> Glutarate. 5-Oxopentanoate + NAD+ + H2O <=> Glutarate + NADH + H+ (R02401, EC 1.2.1.20). Catalysed by succinate-semialdehyde dehydrogenase / glutarate-semialdehyde dehydrogenase: HFP57_00740, HFP57_02030, HFP57_06435.
Glutarate <=> Glutaryl-CoA. Glutarate + Succinyl-CoA <=> Glutaryl-CoA + Succinate (R13035, EC 2.8.3.-). Catalysed by glutaryl-CoA transferase: HFP57_14680.
Glutaryl-CoA <=> Crotonoyl-CoA. Glutaryl-CoA + Electron-transferring flavoprotein <=> Crotonoyl-CoA + Reduced electron-transferring flavoprotein + CO2 (R02488, EC 1.3.8.6). Catalysed by glutaryl-CoA dehydrogenase: HFP57_14685.
L-Pipecolate <=> (S)-2,3,4,5-Tetrahydropyridine-2-carboxylate. (S)-2,3,4,5-Tetrahydropyridine-2-carboxylate <=> L-Pipecolate (R08414). Catalysed by L-pipecolate oxidase: HFP57_07670.
L-2-Aminoadipate 6-semialdehyde <=> L-2-Aminoadipate (R13037). Catalysed by L-aminoadipate-semialdehyde dehydrogenase: HFP57_07675.
Hydrogenobyrinate a,c diamide <=> Cob(II)yrinate a,c diamide. Hydrogenobyrinate a,c diamide + Cobalt ion + ATP + H2O <=> Cob(II)yrinate a,c diamide + Orthophosphate + ADP + H+ (R05227, EC 6.6.1.2). Catalysed by cobaltochelatase CobS: cobS (HFP57_10030); cobaltochelatase CobT: cobT (HFP57_10025).
Hydroxypyruvate <=> D-Glycerate. D-Glycerate + NAD+ <=> Hydroxypyruvate + NADH + H+ (R01388, EC 1.1.1.26). Catalysed by glyoxylate reductase: HFP57_01735.
2-Phosphoglycolate <=> Glycolate. 2-Phosphoglycolate + H2O <=> Glycolate + Orthophosphate (R01334, EC 3.1.3.18). Catalysed by phosphoglycolate phosphatase: HFP57_06055, HFP57_12735.
Demethylmenaquinol <=> Menaquinol. Demethylmenaquinol + S-Adenosyl-L-methionine <=> Menaquinol + S-Adenosyl-L-homocysteine (R09736, EC 2.1.1.163). Catalysed by demethylmenaquinone methyltransferase / 2-methoxy-6-polyprenyl-1,4-benzoquinol methylase: HFP57_04915.
D-Xylulose <=> D-Xylulose 5-phosphate. ATP + D-Xylulose <=> ADP + D-Xylulose 5-phosphate (R01639, EC 2.7.1.17). Catalysed by xylulokinase: xylB (HFP57_06700).
Cob(II)yrinate a,c diamide <=> Adenosyl cobyrinate a,c diamide. 2 ATP + 2 Cob(II)yrinate a,c diamide + [Reduced NADPH---hemoprotein reductase] <=> 2 Triphosphate + 2 Adenosyl cobyrinate a,c diamide + [Oxidized NADPH---hemoprotein reductase] (R12184, EC 2.5.1.17). Catalysed by cob(I)alamin adenosyltransferase: HFP57_11265.
Coproporphyrin III <=> Fe-coproporphyrin III. Fe-coproporphyrin III + 2 H+ <=> Coproporphyrin III + Fe2+ (R11329, EC 4.99.1.9). Catalysed by protoporphyrin/coproporphyrin ferrochelatase: HFP57_13865.
Oxaloacetate <=> L-Aspartate. L-Aspartate + 2-Oxoglutarate <=> Oxaloacetate + L-Glutamate (R00355, EC 2.6.1.1). Catalysed by aspartate aminotransferase: HFP57_09750.
Glycine <=> 5-Aminolevulinate. Succinyl-CoA + Glycine <=> 5-Aminolevulinate + CoA + CO2 (R00830, EC 2.3.1.37). Catalysed by 5-aminolevulinate synthase: hemA (HFP57_04975), hemA (HFP57_06810).
Anthraniloyl-CoA <=> 2-Methylquinolin-4-ol. Anthraniloyl-CoA + 2 Malonyl-CoA <=> 2-Methylquinolin-4-ol + 3 CO2 + 3 CoA (R12049, EC 2.3.1.-). Catalysed by acyl carrier protein: HFP57_01355, HFP57_02945, HFP57_15705.
Indoleglycerol phosphate <=> Indole. Indoleglycerol phosphate <=> Indole + D-Glyceraldehyde 3-phosphate (R02340, EC 4.2.1.20). Catalysed by tryptophan synthase alpha chain: HFP57_02780; tryptophan synthase beta chain: trpB.
Acetate <=> Acetyl-CoA. ATP + Acetate + CoA <=> AMP + Diphosphate + Acetyl-CoA (R00235, EC 6.2.1.1). Catalysed by acetyl-CoA synthetase: acs (HFP57_07165), acs (HFP57_13985).
D-Glucose 1-phosphate <=> UDP-glucose. UTP + D-Glucose 1-phosphate <=> Diphosphate + UDP-glucose (R00289, EC 2.7.7.9). Catalysed by UTP--glucose-1-phosphate uridylyltransferase: galU (HFP57_11290).
L-Gulonate <=> L-Gulono-1,4-lactone. L-Gulono-1,4-lactone + H2O <=> L-Gulonate (R02933, EC 3.1.1.17). Catalysed by gluconolactonase: HFP57_16635.
5,10-Methylenetetrahydrofolate <=> 5-Methyltetrahydrofolate. 5-Methyltetrahydrofolate + NAD+ <=> 5,10-Methylenetetrahydrofolate + NADH + H+ (R07168, EC 1.5.1.54). Catalysed by methylenetetrahydrofolate reductase (NADH): metF (HFP57_08700).
2-trans,6-trans-Farnesal <=> Farnesoic acid. 2-trans,6-trans-Farnesal + NAD+ + H2O <=> Farnesoic acid + NADH + H+ (R08146, EC 1.2.1.3). Catalysed by aldehyde dehydrogenase (NAD+): HFP57_16005, HFP57_17805.
Dethiobiotin <=> Biotin. Dethiobiotin + Sulfur donor + 2 S-Adenosyl-L-methionine + 2 e- + 2 H+ <=> Biotin + 2 L-Methionine + 2 5'-Deoxyadenosine (R01078, EC 2.8.1.6). Catalysed by biotin synthase: bioB (HFP57_05690).
Maleamate <=> Maleic acid. Maleic acid + Ammonia <=> Maleamate + H2O (R03540, EC 3.5.1.107). Catalysed by maleamate amidohydrolase: HFP57_10345, HFP57_14175, HFP57_15950.
Maleic acid <=> Fumarate (R01087, EC 5.2.1.1). Catalysed by maleate isomerase: HFP57_15960.
L-Threonine <=> 2-Oxobutanoate. L-Threonine <=> 2-Oxobutanoate + Ammonia (R00996, EC 4.3.1.19). Catalysed by threonine dehydratase: HFP57_04310, HFP57_08650.
L-Tryptophan <=> 7-Chloro-L-tryptophan. L-Tryptophan + FADH2 + Cl- + Oxygen + H+ <=> 7-Chloro-L-tryptophan + FAD + 2 H2O (R09570, EC 1.14.19.9). Catalysed by tryptophan 7-halogenase: HFP57_01285, HFP57_01290.
Ammonia <=> L-Glutamine. ATP + L-Glutamate + Ammonia <=> ADP + Orthophosphate + L-Glutamine (R00253, EC 6.3.1.2). Catalysed by glutamine synthetase: glnA (HFP57_17810).
(2R)-3-Sulfolactate <=> 3-Sulfopyruvate. (2R)-3-Sulfolactate + NAD+ <=> 3-Sulfopyruvate + NADH + H+ (R07136, EC 1.1.1.37). Catalysed by malate dehydrogenase: mdh.
Propanoyl-CoA <=> Propenoyl-CoA. Electron-transferring flavoprotein + Propanoyl-CoA <=> Reduced electron-transferring flavoprotein + Propenoyl-CoA (R04432, EC 1.3.8.1). Catalysed by butyryl-CoA dehydrogenase: HFP57_14405.
3-Oxopropanoate <=> Acetyl-CoA. 3-Oxopropanoate + CoA + NAD+ <=> Acetyl-CoA + CO2 + NADH + H+ (R00705, EC 1.2.1.18, 1.2.1.27). Catalysed by malonate-semialdehyde dehydrogenase (acetylating) / methylmalonate-semialdehyde dehydrogenase: HFP57_05760.
3-Oxopropanoate <=> Acetyl-CoA. 3-Oxopropanoate + CoA + NADP+ <=> Acetyl-CoA + CO2 + NADPH + H+ (R00706, EC 1.2.1.18). Catalysed by malonate-semialdehyde dehydrogenase (acetylating) / methylmalonate-semialdehyde dehydrogenase: HFP57_05760.
O-Phospho-L-homoserine <=> L-Threonine. O-Phospho-L-homoserine + H2O <=> L-Threonine + Orthophosphate (R01466, EC 4.2.3.1). Catalysed by threonine synthase: HFP57_00020, HFP57_09575.
Palmitoyl-CoA <=> 3-Dehydrosphinganine. Palmitoyl-CoA + L-Serine <=> 3-Dehydrosphinganine + CoA + CO2 (R01281, EC 2.3.1.50). Catalysed by serine palmitoyltransferase: HFP57_15700.
Acetoacetate <=> (R)-3-Hydroxybutanoate. (R)-3-Hydroxybutanoate + NAD+ <=> Acetoacetate + NADH + H+ (R01361, EC 1.1.1.30). Catalysed by 3-hydroxybutyrate dehydrogenase: HFP57_13080.
Uracil <=> (Z)-3-Ureidoacrylate peracid. Uracil + Reduced FMN + Oxygen <=> (Z)-3-Ureidoacrylate peracid + FMN (R09936, EC 1.14.99.46). Catalysed by flavin reductase: HFP57_16660.
Aminoacrylate <=> 3-Oxopropanoate. Aminoacrylate + H2O <=> 3-Oxopropanoate + Ammonia (R09983, EC 3.5.1.-). Catalysed by aminoacrylate hydrolase: HFP57_15980.
L-Serine <=> Pyruvate. L-Serine <=> Pyruvate + Ammonia (R00220, EC 4.3.1.19). Catalysed by threonine dehydratase: HFP57_04310, HFP57_08650.
3-Aminopropanal <=> beta-Alanine. 3-Aminopropanal + NAD+ + H2O <=> beta-Alanine + NADH + H+ (R00904, EC 1.2.1.3). Catalysed by aldehyde dehydrogenase (NAD+): HFP57_16005, HFP57_17805.
L-Histidine <=> Hercynine. L-Histidine + 3 S-Adenosyl-L-methionine + H+ <=> Hercynine + 3 S-Adenosyl-L-homocysteine (R01169, EC 2.1.1.44). Catalysed by L-histidine Nalpha-methyltransferase: egtD (HFP57_11255).
1D-myo-Inositol 3-phosphate <=> myo-Inositol. 1D-myo-Inositol 3-phosphate + H2O <=> myo-Inositol + Orthophosphate (R01187, EC 3.1.3.25). Catalysed by myo-inositol-1(or 4)-monophosphatase: HFP57_04660, HFP57_17035.
1-Acyl-sn-glycerol 3-phosphate <=> Phosphatidate. Phosphatidate + CoA <=> 1-Acyl-sn-glycerol 3-phosphate + Acyl-CoA (R02241, EC 2.3.1.51). Catalysed by 1-acyl-sn-glycerol-3-phosphate acyltransferase: HFP57_11680.
1,2-Diacyl-sn-glycerol <=> Triacylglycerol. Triacylglycerol + CoA <=> 1,2-Diacyl-sn-glycerol + Acyl-CoA (R02251, EC 2.3.1.20). Catalysed by wax synthase / diacylglycerol O-acyltransferase: HFP57_15775.
2,5-Dioxopentanoate <=> 2-Oxoglutarate. 2,5-Dioxopentanoate + NADP+ + H2O <=> 2-Oxoglutarate + NADPH + H+ (R00264, EC 1.2.1.3). Catalysed by aldehyde dehydrogenase (NAD+): HFP57_16005, HFP57_17805.
(S)-1-Pyrroline-5-carboxylate <=> L-Proline. L-Proline + NAD+ <=> (S)-1-Pyrroline-5-carboxylate + NADH + H+ (R01248, EC 1.5.1.2). Catalysed by pyrroline-5-carboxylate reductase: HFP57_00105.
3-(Methylthio)propanoyl-CoA <=> 3-(Methylthio)acryloyl-CoA. 3-(Methylthio)propanoyl-CoA + Acceptor <=> 3-(Methylthio)acryloyl-CoA + Reduced acceptor (R11130, EC 1.3.99.41). Catalysed by 3-(methylsulfanyl)propanoyl-CoA dehydrogenase: HFP57_00145, HFP57_02695.
Canthaxanthin <=> Phoenicoxanthin. Canthaxanthin + 2 Reduced ferredoxin + H+ + Oxygen <=> Phoenicoxanthin + 2 Oxidized ferredoxin + H2O (R07568, EC 1.14.15.24). Catalysed by beta-carotene 3-hydroxylase: HFP57_12505.
Phoenicoxanthin <=> Astaxanthin. Phoenicoxanthin + 2 Reduced ferredoxin + H+ + Oxygen <=> Astaxanthin + 2 Oxidized ferredoxin + H2O (R07572, EC 1.14.15.24). Catalysed by beta-carotene 3-hydroxylase: HFP57_12505.
Prephenate <=> 3-(4-Hydroxyphenyl)pyruvate. Prephenate + NAD+ <=> 3-(4-Hydroxyphenyl)pyruvate + CO2 + NADH + H+ (R01728, EC 1.3.1.12). Catalysed by prephenate dehydrogenase: HFP57_09740.
Succinate semialdehyde <=> Succinate. Succinate semialdehyde + NAD+ + H2O <=> Succinate + NADH + H+ (R00713, EC 1.2.1.16). Catalysed by succinate-semialdehyde dehydrogenase / glutarate-semialdehyde dehydrogenase: HFP57_00740, HFP57_02030, HFP57_06435.
Succinate semialdehyde <=> Succinate. Succinate semialdehyde + NADP+ + H2O <=> Succinate + NADPH + H+ (R00714, EC 1.2.1.16, 1.2.1.79). Catalysed by succinate-semialdehyde dehydrogenase / glutarate-semialdehyde dehydrogenase: HFP57_00740, HFP57_02030, HFP57_06435.
L-Ornithine <=> D-Ornithine (R00672, EC 5.1.1.12). Catalysed by ornithine racemase: HFP57_08400.
L-Arogenate <=> L-Phenylalanine. L-Arogenate <=> L-Phenylalanine + H2O + CO2 (R00691, EC 4.2.1.51). Catalysed by prephenate dehydratase: HFP57_09745.
UDP-glucose <=> UDP-6-sulfoquinovose. UDP-glucose + Sulfite <=> UDP-6-sulfoquinovose + H2O (R05775, EC 3.13.1.1). Catalysed by UDP-sulfoquinovose synthase: HFP57_13685.
6-Dehydro-D-glucose <=> D-Glucose. D-Glucose + NADP+ <=> 6-Dehydro-D-glucose + NADPH + H+ (R12997, EC 1.1.1.432). Catalysed by 6-dehydroglucose reductase: HFP57_10225.
Choline <=> Betaine aldehyde. Choline + Acceptor <=> Betaine aldehyde + Reduced acceptor (R01025, EC 1.1.99.1). Catalysed by choline dehydrogenase: HFP57_07715.
D-Arginine <=> 5-Guanidino-2-oxopentanoate. D-Arginine + Acceptor + H2O <=> 5-Guanidino-2-oxopentanoate + Ammonia + Reduced acceptor (R11018, EC 1.4.99.6). Catalysed by D-arginine dehydrogenase: HFP57_05345, HFP57_07185.
GDP-4-dehydro-6-deoxy-D-mannose <=> GDP-L-fucose. GDP-L-fucose + NADP+ <=> GDP-4-dehydro-6-deoxy-D-mannose + NADPH + H+ (R05692, EC 1.1.1.271). Catalysed by GDP-L-fucose synthase: HFP57_13675.
Hexadecanoic acid <=> Palmitoyl-CoA. ATP + Hexadecanoic acid + CoA <=> AMP + Palmitoyl-CoA + Diphosphate (R01280, EC 6.2.1.3). Catalysed by long-chain-fatty-acid---CoA ligase: HFP57_00730, HFP57_11395, HFP57_16405, HFP57_17370.
Ubiquinone + NADH + H+ => Ubiquinol + NAD+. Ubiquinone + NADH + H+ + 4 H+ <=> Ubiquinol + NAD+ + 4 H+ (R11945, EC 7.1.1.2). Catalysed by NADH-quinone oxidoreductase subunit A: ndhC (HFP57_04655); NADH-quinone oxidoreductase subunit B: HFP57_04650; NADH-quinone oxidoreductase subunit C: HFP57_04645; NADH-quinone oxidoreductase subunit D: HFP57_04640; NADH-quinone oxidoreductase subunit E: HFP57_04630; NADH-quinone oxidoreductase subunit F: nuoF (HFP57_04620); NADH-quinone oxidoreductase subunit G: HFP57_04610; NADH-quinone oxidoreductase subunit H: nuoH (HFP57_04605); NADH-quinone oxidoreductase subunit I: nuoI (HFP57_04600); NADH-quinone oxidoreductase subunit J: HFP57_04595; NADH-quinone oxidoreductase subunit K: nuoK (HFP57_04590); NADH-quinone oxidoreductase subunit L: nuoL (HFP57_04585); NADH-quinone oxidoreductase subunit M: HFP57_04580; NADH-quinone oxidoreductase subunit N: nuoN (HFP57_04575).
D-Ribose 5-phosphate <=> 5-Phospho-alpha-D-ribose 1-diphosphate. ATP + D-Ribose 5-phosphate <=> AMP + 5-Phospho-alpha-D-ribose 1-diphosphate (R01049, EC 2.7.6.1). Catalysed by ribose-phosphate pyrophosphokinase: HFP57_11610.
Salicylate <=> 2,5-Dihydroxybenzoate. Salicylate + NADH + Oxygen + H+ <=> 2,5-Dihydroxybenzoate + NAD+ + H2O (R07709, EC 1.14.13.172). Catalysed by salicylate 5-hydroxylase large subunit: HFP57_01965; salicylate 5-hydroxylase small subunit: HFP57_01960.
Salicylate <=> 2,5-Dihydroxybenzoate. Salicylate + NADPH + Oxygen + H+ <=> 2,5-Dihydroxybenzoate + NADP+ + H2O (R07710, EC 1.14.13.172). Catalysed by salicylate 5-hydroxylase large subunit: HFP57_01965; salicylate 5-hydroxylase small subunit: HFP57_01960.
2-Oxoadipate <=> Glutaryl-CoA. 2-Oxoadipate + CoA + NAD+ <=> Glutaryl-CoA + CO2 + NADH + H+ (R01933, EC 1.2.1.-). Catalysed by dihydrolipoyl dehydrogenase: lpdA; 2-oxoglutarate dehydrogenase E2 component (dihydrolipoamide succinyltransferase): odhB.
Malonyl-[acyl-carrier protein] + Hexadecanoyl-[acp] <=> 3-Oxostearoyl-[acp]. Hexadecanoyl-[acp] + Malonyl-[acyl-carrier protein] <=> 3-Oxostearoyl-[acp] + Acyl-carrier protein + CO2 (R07762, EC 2.3.1.179). Catalysed by 3-oxoacyl-[acyl-carrier-protein] synthase II: fabF.
3-Oxostearoyl-[acp] <=> (3R)-3-Hydroxyoctadecanoyl-[acyl-carrier protein]. 3-Oxostearoyl-[acp] + NADPH + H+ <=> (3R)-3-Hydroxyoctadecanoyl-[acyl-carrier protein] + NADP+ (R07763, EC 1.1.1.100). Catalysed by 3-oxoacyl-[acyl-carrier protein] reductase: fabG, HFP57_03755, HFP57_08930, HFP57_10465, HFP57_16170.
(3R)-3-Hydroxyoctadecanoyl-[acyl-carrier protein] <=> (2E)-Octadecenoyl-[acp]. (3R)-3-Hydroxyoctadecanoyl-[acyl-carrier protein] <=> (2E)-Octadecenoyl-[acp] + H2O (R07764, EC 2.3.1.-, 4.2.1.-). Catalysed by 3-hydroxyacyl-[acyl-carrier-protein] dehydratase: fabZ.
(2E)-Octadecenoyl-[acp] <=> Octadecanoyl-[acyl-carrier protein]. (2E)-Octadecenoyl-[acp] + NADH + H+ <=> Octadecanoyl-[acyl-carrier protein] + NAD+ (R07765, EC 1.3.1.9). Catalysed by enoyl-[acyl-carrier protein] reductase I: fabI; enoyl-[acyl-carrier protein] reductase II: HFP57_07930.
Retinol <=> Retinal. Retinol + NAD+ <=> Retinal + NADH + H+ (R02124, EC 1.1.1.1). Catalysed by S-(hydroxymethyl)glutathione dehydrogenase / alcohol dehydrogenase: HFP57_07825, HFP57_08565, HFP57_17390; alcohol dehydrogenase, propanol-preferring: HFP57_06995.
Links beta-Carotene and Zeaxanthin. beta-Carotene + 4 Reduced ferredoxin + 2 H+ + 2 Oxygen <=> Zeaxanthin + 4 Oxidized ferredoxin + 2 H2O (R09747, EC 1.14.15.24). Catalysed by beta-carotene 3-hydroxylase: HFP57_12505.
CoA <=> Acyl-carrier protein. CoA + Apo-[acyl-carrier protein] <=> Adenosine 3',5'-bisphosphate + Acyl-carrier protein (R01625, EC 2.7.8.7). Catalysed by holo-[acyl-carrier protein] synthase: HFP57_09630.
Pantetheine 4'-phosphate <=> Dephospho-CoA. Dephospho-CoA + H2O <=> Pantetheine 4'-phosphate + AMP (R03036, EC 3.6.1.9). Catalysed by nucleoside triphosphate diphosphatase: mazG (HFP57_03420).
Acetoacetyl-CoA <=> Acetoacetate. Succinyl-CoA + Acetoacetate <=> Succinate + Acetoacetyl-CoA (R00410, EC 2.8.3.5). Catalysed by 3-oxoacid CoA-transferase subunit A: HFP57_06400, HFP57_08445, HFP57_16245; 3-oxoacid CoA-transferase subunit B: HFP57_06395, HFP57_16250.
Acetoacetyl-CoA <=> (S)-3-Hydroxybutanoyl-CoA. (S)-3-Hydroxybutanoyl-CoA + NADP+ <=> Acetoacetyl-CoA + NADPH + H+ (R01976, EC 1.1.1.157). Catalysed by 3-hydroxybutyryl-CoA dehydrogenase: HFP57_11245.
(R)-3-Hydroxybutanoyl-CoA <=> Poly-beta-hydroxybutyrate. n (R)-3-Hydroxybutanoyl-CoA <=> Poly-beta-hydroxybutyrate + n CoA (R04254, EC 2.3.1.304). Catalysed by poly[(R)-3-hydroxyalkanoate] polymerase subunit PhaC: HFP57_05915, phaC (HFP57_08275), HFP57_12030, HFP57_15760.
Poly-beta-hydroxybutyrate <=> (R)-3-((R)-3-Hydroxybutanoyloxy)butanoate. Poly-beta-hydroxybutyrate + H2O <=> Poly[(R)-3-hydroxybutanoate]x + (R)-3-((R)-3-Hydroxybutanoyloxy)butanoate (R05118, EC 3.1.1.75). Catalysed by poly(3-hydroxybutyrate) depolymerase: HFP57_17695.
Episterol <=> 5,7,24(28)-Ergostatrienol. Episterol + 2 Ferrocytochrome b5 + Oxygen + 2 H+ <=> 5,7,24(28)-Ergostatrienol + 2 Ferricytochrome b5 + 2 H2O (R07505). Catalysed by Delta7-sterol 5-desaturase: HFP57_12470.
Propanoyl-CoA <=> Propanoyl phosphate. Propanoyl-CoA + Orthophosphate <=> Propanoyl phosphate + CoA (R00921, EC 2.3.1.8). Catalysed by phosphate acetyltransferase: HFP57_10190.
Methylmalonate <=> (R)-Methylmalonyl-CoA. Methylmalonate + CoA + ATP <=> (R)-Methylmalonyl-CoA + AMP + Diphosphate (R03383, EC 6.2.1.-). Catalysed by malonyl-CoA/methylmalonyl-CoA synthetase: HFP57_09155.
Propanoyl-CoA <=> 2-Methylacetoacetyl-CoA. Propanoyl-CoA + Acetyl-CoA <=> CoA + 2-Methylacetoacetyl-CoA (R00927, EC 2.3.1.16). Catalysed by acetyl-CoA acyltransferase: HFP57_00840, HFP57_10635, HFP57_17700.
Propanoyl-CoA <=> Enzyme N6-(S-propyldihydrolipoyl)lysine. Propanoyl-CoA + Enzyme N6-(dihydrolipoyl)lysine <=> CoA + Enzyme N6-(S-propyldihydrolipoyl)lysine (R10998, EC 2.3.1.168). Catalysed by 2-oxoisovalerate dehydrogenase E2 component (dihydrolipoyl transacylase): HFP57_16845.
2-Chloro-3-oxoadipate <=> 2,5-Dichloro-4-oxohex-2-enedioate. 2,5-Dichloro-4-oxohex-2-enedioate + 2 NADH + 2 H+ <=> 2-Chloro-3-oxoadipate + Hydrochloric acid + 2 NAD+ (R06848, EC 1.3.1.32). Catalysed by maleylacetate reductase: HFP57_08555, HFP57_16230, HFP57_16480.
2,5-Dichloro-4-oxohex-2-enedioate <=> 2,5-Dichloro-carboxymethylenebut-2-en-4-olide. 2,5-Dichloro-carboxymethylenebut-2-en-4-olide + H2O <=> 2,5-Dichloro-4-oxohex-2-enedioate (R06835, EC 3.1.1.45). Catalysed by carboxymethylenebutenolidase: HFP57_01945, HFP57_08550, HFP57_11850, HFP57_16225.
2,3,5-Trichloro-cis,cis-muconate <=> 3,4,6-Trichlorocatechol. 3,4,6-Trichlorocatechol + Oxygen <=> 2,3,5-Trichloro-cis,cis-muconate (R06833, EC 1.13.11.-). Catalysed by chlorocatechol 1,2-dioxygenase: HFP57_08545, HFP57_16220.
L-Glutamate <=> L-Glutamine. L-Glutamine + H2O <=> L-Glutamate + Ammonia (R00256, EC 3.5.1.2, 6.3.5.5). Catalysed by glutaminase: HFP57_17305; carbamoyl-phosphate synthase large subunit: carB; carbamoyl-phosphate synthase small subunit: carA; phosphoribosylformylglycinamidine synthase subunit PurQ / glutaminase: purQ.
L-Glutamate <=> D-Glutamate (R00260, EC 5.1.1.3). Catalysed by glutamate racemase: HFP57_04970.
2-Oxoglutarate <=> L-Glutamate. 2 L-Glutamate + NADP+ <=> L-Glutamine + 2-Oxoglutarate + NADPH + H+ (R00114, EC 1.4.1.13). Catalysed by glutamate synthase (NADPH) large chain: gltB; glutamate synthase (NADPH) small chain: HFP57_07875.
L-Glutamate <=> (S)-1-Pyrroline-5-carboxylate. (S)-1-Pyrroline-5-carboxylate + NAD+ + 2 H2O <=> L-Glutamate + NADH + H+ (R00707, EC 1.2.1.88). Catalysed by RHH-type transcriptional regulator, proline utilization regulon repressor / proline dehydrogenase / delta 1-pyrroline-5-carboxylate dehydrogenase: putA, HFP57_17715.
2-Oxoglutarate <=> L-Glutamate. L-Glutamate + NAD+ + H2O <=> 2-Oxoglutarate + Ammonia + NADH + H+ (R00243, EC 1.4.1.2). Catalysed by glutamate dehydrogenase: HFP57_13880.
(4R)-4-Hydroxy-2-oxoglutarate <=> L-erythro-4-Hydroxyglutamate. L-erythro-4-Hydroxyglutamate + 2-Oxoglutarate <=> (4R)-4-Hydroxy-2-oxoglutarate + L-Glutamate (R05052, EC 2.6.1.1). Catalysed by aspartate aminotransferase: HFP57_09750.
L-erythro-4-Hydroxyglutamate <=> L-1-Pyrroline-3-hydroxy-5-carboxylate. L-1-Pyrroline-3-hydroxy-5-carboxylate + NAD+ + 2 H2O <=> L-erythro-4-Hydroxyglutamate + NADH + H+ (R04444, EC 1.2.1.88). Catalysed by RHH-type transcriptional regulator, proline utilization regulon repressor / proline dehydrogenase / delta 1-pyrroline-5-carboxylate dehydrogenase: putA, HFP57_17715.
L-erythro-4-Hydroxyglutamate <=> L-1-Pyrroline-3-hydroxy-5-carboxylate. L-1-Pyrroline-3-hydroxy-5-carboxylate + NADP+ + 2 H2O <=> L-erythro-4-Hydroxyglutamate + NADPH + H+ (R04445, EC 1.2.1.88). Catalysed by RHH-type transcriptional regulator, proline utilization regulon repressor / proline dehydrogenase / delta 1-pyrroline-5-carboxylate dehydrogenase: putA, HFP57_17715.
L-erythro-4-Hydroxyglutamate <=> L-4-Hydroxyglutamate semialdehyde. L-erythro-4-Hydroxyglutamate + NADH + H+ <=> L-4-Hydroxyglutamate semialdehyde + NAD+ + H2O (R05051, EC 1.2.1.88). Catalysed by RHH-type transcriptional regulator, proline utilization regulon repressor / proline dehydrogenase / delta 1-pyrroline-5-carboxylate dehydrogenase: putA, HFP57_17715.
Glycine <=> L-Threonine. L-Threonine <=> Glycine + Acetaldehyde (R00751, EC 4.1.2.48). Catalysed by threonine aldolase: HFP57_13780.
alpha-Aminopropiononitrile <=> Alanine. alpha-Aminopropiononitrile + 2 H2O <=> Alanine + Ammonia (R03542, EC 3.5.5.1). Catalysed by nitrilase: HFP57_04325.
gamma-Amino-gamma-cyanobutanoate <=> Glutamate. gamma-Amino-gamma-cyanobutanoate + 2 H2O <=> Glutamate + Ammonia (R01887, EC 3.5.5.1). Catalysed by nitrilase: HFP57_04325.
L-Aspartate <=> D-Aspartate (R00491, EC 5.1.1.13). Catalysed by aspartate racemase: HFP57_00245, HFP57_10050.
Pyruvate <=> (S)-Lactate. (S)-Lactate + 2 Ferricytochrome c <=> Pyruvate + 2 Ferrocytochrome c + 2 H+ (R00196, EC 1.1.2.3). Catalysed by L-lactate dehydrogenase (cytochrome): HFP57_08890.
Acetate <=> Acetyl adenylate. ATP + Acetate <=> Diphosphate + Acetyl adenylate (R00316, EC 6.2.1.1). Catalysed by acetyl-CoA synthetase: acs.
Acetyl adenylate <=> Acetyl-CoA. Acetyl adenylate + CoA <=> AMP + Acetyl-CoA (R00236, EC 6.2.1.1). Catalysed by acetyl-CoA synthetase: acs.
Acetaldehyde <=> Acetate. Acetaldehyde + NAD+ + H2O <=> Acetate + NADH + H+ (R00710, EC 1.2.1.3). Catalysed by aldehyde dehydrogenase (NAD+): HFP57_16005, HFP57_17805; alcohol / (R,R)-butanediol / aldehyde dehydrogenase: HFP57_07020.
alpha-D-Ribose 1,2-cyclic phosphate 5-phosphate <=> D-Ribose 1,5-bisphosphate. alpha-D-Ribose 1,2-cyclic phosphate 5-phosphate + H2O <=> D-Ribose 1,5-bisphosphate (R10205, EC 3.1.4.55). Catalysed by phosphoribosyl 1,2-cyclic phosphate phosphodiesterase: HFP57_03410.
Pyruvate <=> (R)-Lactate. (R)-Lactate + 2 Ferricytochrome c <=> Pyruvate + 2 Ferrocytochrome c + 2 H+ (R00197, EC 1.1.2.4). Catalysed by D-lactate dehydrogenase (cytochrome): HFP57_15805.
Acetyl phosphate <=> Acetate. Acetyl phosphate + H2O <=> Acetate + Orthophosphate (R00317, EC 3.6.1.7). Catalysed by acylphosphatase: HFP57_03505.
Pyruvate <=> L-Cysteine. L-Cysteine + H2O <=> Hydrogen sulfide + Pyruvate + Ammonia (R00782, EC 4.4.1.13). Catalysed by cysteine-S-conjugate beta-lyase: metC.
L-Cystine <=> Thiocysteine. L-Cystine + H2O <=> Pyruvate + Ammonia + Thiocysteine (R02408, EC 4.4.1.13). Catalysed by cysteine-S-conjugate beta-lyase: metC.
L-Cysteate <=> 3-Sulfopyruvate. L-Cysteate + 2-Oxoglutarate <=> 3-Sulfopyruvate + L-Glutamate (R02433, EC 2.6.1.1). Catalysed by aspartate aminotransferase: HFP57_09750.
D-Alanine <=> D-Alanyl-D-alanine. ATP + 2 D-Alanine <=> ADP + Orthophosphate + D-Alanyl-D-alanine (R01150, EC 6.3.2.4). Catalysed by D-alanine-D-alanine ligase: HFP57_08880, HFP57_08885, HFP57_15495.
Pyruvate <=> Mercaptopyruvate. Mercaptopyruvate + Thioredoxin <=> Hydrogen sulfide + Pyruvate + Thioredoxin disulfide (R03105, EC 2.8.1.2). Catalysed by thiosulfate/3-mercaptopyruvate sulfurtransferase: sseA (HFP57_17100).
3-Sulfinylpyruvate <=> 3-Sulfino-L-alanine. 3-Sulfino-L-alanine + 2-Oxoglutarate <=> 3-Sulfinylpyruvate + L-Glutamate (R02619, EC 2.6.1.1). Catalysed by aspartate aminotransferase: HFP57_09750.
L-Cysteine + [Enzyme]-cysteine <=> [Enzyme]-S-sulfanylcysteine. [Enzyme]-cysteine + L-Cysteine <=> [Enzyme]-S-sulfanylcysteine + L-Alanine (R07460, EC 2.8.1.7). Catalysed by cysteine desulfurase: HFP57_04290, HFP57_04295.
Mercaptopyruvate <=> L-Cysteine. L-Cysteine + 2-Oxoglutarate <=> Mercaptopyruvate + Glutamate (R00896, EC 2.6.1.1). Catalysed by aspartate aminotransferase: HFP57_09750.
Phosphoenolpyruvate <=> Pyruvate. Nucleoside triphosphate + Pyruvate <=> NDP + Phosphoenolpyruvate (R02320, EC 2.7.1.40). Catalysed by pyruvate kinase: pyk.
Oxaloacetate <=> L-Aspartate. L-Aspartate + H2O + Oxygen <=> Oxaloacetate + Ammonia + Hydrogen peroxide (R00357, EC 1.4.3.16). Catalysed by L-aspartate oxidase: nadB.
Glyoxylate <=> Glycolate. Glycolate + NAD+ <=> Glyoxylate + NADH + H+ (R00717, EC 1.1.1.26). Catalysed by glyoxylate reductase: HFP57_01735.
2-Oxoglutarate <=> Succinyl-CoA. 2-Oxoglutarate + CoA + NAD+ <=> Succinyl-CoA + CO2 + NADH + H+ (R08549, EC 1.2.1.105). Catalysed by 2-oxoglutarate dehydrogenase E1 component: HFP57_08810; dihydrolipoyl dehydrogenase: lpdA; 2-oxoglutarate dehydrogenase E2 component (dihydrolipoamide succinyltransferase): odhB.
D-Glutamate <=> D-Glutamine. D-Glutamine + H2O <=> D-Glutamate + Ammonia (R01579, EC 3.5.1.2). Catalysed by glutaminase: HFP57_17305; phosphoribosylformylglycinamidine synthase subunit PurQ / glutaminase: purQ.
(3S)-Citramalyl-CoA <=> Itaconyl-CoA. (3S)-Citramalyl-CoA <=> Itaconyl-CoA + H2O (R02491, EC 4.2.1.56). Catalysed by itaconyl-CoA hydratase: HFP57_14280.
2-Hydroxy-2,4-pentadienoate <=> 2-Hydroxy-6-oxonona-2,4-diene-1,9-dioate. 2-Hydroxy-2,4-pentadienoate + Succinate <=> 2-Hydroxy-6-oxonona-2,4-diene-1,9-dioate + H2O (R02603, EC 3.7.1.14). Catalysed by 2-hydroxy-6-oxonona-2,4-dienedioate hydrolase: HFP57_16620.
2-Methylpropanoyl-CoA <=> 2-Methylprop-2-enoyl-CoA. 2-Methylpropanoyl-CoA + Acceptor <=> 2-Methylprop-2-enoyl-CoA + Reduced acceptor (R02661, EC 1.3.8.1, 1.3.8.7). Catalysed by butyryl-CoA dehydrogenase: HFP57_14405; acyl-CoA dehydrogenase: HFP57_01330, HFP57_07835, HFP57_10315, HFP57_10405, HFP57_10630, HFP57_17395.
2-Methylprop-2-enoyl-CoA <=> (S)-3-Hydroxyisobutyryl-CoA. 2-Methylprop-2-enoyl-CoA + H2O <=> (S)-3-Hydroxyisobutyryl-CoA (R04224, EC 4.2.1.17). Catalysed by enoyl-CoA hydratase: HFP57_05730.
(S)-3-Hydroxyisobutyrate <=> (S)-Methylmalonate semialdehyde. (S)-3-Hydroxyisobutyrate + NAD+ <=> (S)-Methylmalonate semialdehyde + NADH + H+ (R05066, EC 1.1.1.31). Catalysed by 3-hydroxyisobutyrate dehydrogenase: mmsB (HFP57_05725).
(S)-Methylmalonate semialdehyde <=> Propanoyl-CoA. (S)-Methylmalonate semialdehyde + CoA + NAD+ <=> Propanoyl-CoA + CO2 + NADH + H+ (R00935, EC 1.2.1.27). Catalysed by malonate-semialdehyde dehydrogenase (acetylating) / methylmalonate-semialdehyde dehydrogenase: HFP57_05760.
(S)-Methylmalonate semialdehyde <=> Methylmalonate. (S)-Methylmalonate semialdehyde + NAD+ + H2O <=> Methylmalonate + NADH + H+ (R03869, EC 1.2.1.3). Catalysed by aldehyde dehydrogenase (NAD+): HFP57_16005, HFP57_17805.
2-Methylpropanoyl-CoA <=> [Dihydrolipoyllysine-residue (2-methylpropanoyl)transferase] S-(2-methylpropanoyl)dihydrolipoyllysine. 2-Methylpropanoyl-CoA + Enzyme N6-(dihydrolipoyl)lysine <=> CoA + [Dihydrolipoyllysine-residue (2-methylpropanoyl)transferase] S-(2-methylpropanoyl)dihydrolipoyllysine (R02662, EC 2.3.1.168). Catalysed by 2-oxoisovalerate dehydrogenase E2 component (dihydrolipoyl transacylase): HFP57_16845.
Phenylpyruvate <=> 2-Hydroxyphenylacetate. Phenylpyruvate + Oxygen <=> 2-Hydroxyphenylacetate + CO2 (R01372, EC 1.13.11.27). Catalysed by 4-hydroxyphenylpyruvate dioxygenase: hppD.
2-Phenylacetamide <=> Phenylacetic acid. 2-Phenylacetamide + H2O <=> Phenylacetic acid + Ammonia (R02540, EC 3.5.1.4). Catalysed by amidase: HFP57_14655.
2,5-Dihydroxybenzoate <=> Maleylpyruvate. 2,5-Dihydroxybenzoate + Oxygen <=> Maleylpyruvate (R02656, EC 1.13.11.4). Catalysed by gentisate 1,2-dioxygenase: HFP57_01955.
3-Fumarylpyruvate <=> Fumarate + Pyruvate. 3-Fumarylpyruvate + H2O <=> Fumarate + Pyruvate (R01085, EC 3.7.1.20). Catalysed by fumarylpyruvate hydrolase: HFP57_01975.
L-Phenylalanine <=> 2-Phenylacetamide. L-Phenylalanine + Oxygen <=> 2-Phenylacetamide + CO2 (R00698, EC 1.11.1.21). Catalysed by catalase-peroxidase: katG (HFP57_01830).
L-Phenylalanine <=> L-Tyrosine. Tetrahydrobiopterin + L-Phenylalanine + Oxygen <=> Dihydrobiopterin + L-Tyrosine + H2O (R01795, EC 1.14.16.1). Catalysed by phenylalanine-4-hydroxylase: HFP57_08940.
Mandelonitrile <=> Prunasin. Prunasin + H2O <=> Mandelonitrile + D-Glucose (R02558, EC 3.2.1.21). Catalysed by beta-glucosidase: HFP57_06735.
Prunasin <=> Amygdalin. Prunasin + D-Glucose <=> Amygdalin + H2O (R02985, EC 3.2.1.21). Catalysed by beta-glucosidase: HFP57_06735.
Quercetin <=> Isoquercitrin. Isoquercitrin + H2O <=> Quercetin + beta-D-Glucose (R13065, EC 3.2.1.21). Catalysed by beta-glucosidase: HFP57_06735.
Ferulate <=> Feruloyl-CoA. Ferulate + CoA + ATP <=> Feruloyl-CoA + Products of ATP breakdown (R05744, EC 6.2.1.34). Catalysed by trans-feruloyl-CoA synthase: HFP57_02470.
4-Coumaryl alcohol <=> p-Hydroxyphenyl lignin (R04007, EC 1.11.1.21). Catalysed by catalase-peroxidase: katG.
Coniferyl alcohol <=> Guaiacyl lignin (R02596, EC 1.11.1.21). Catalysed by catalase-peroxidase: katG.
Sinapyl alcohol <=> Syringyl lignin (R03919, EC 1.11.1.21). Catalysed by catalase-peroxidase: katG.
Itaconate <=> Itaconyl-CoA. ATP + Itaconate + CoA <=> ADP + Orthophosphate + Itaconyl-CoA (R02404, EC 6.2.1.5). Catalysed by succinyl-CoA synthetase alpha subunit: sucD; succinyl-CoA synthetase beta subunit: sucC.
D-Fructose 6-phosphate <=> D-Fructose 1,6-bisphosphate. Diphosphate + D-Fructose 6-phosphate <=> Orthophosphate + D-Fructose 1,6-bisphosphate (R00764, EC 2.7.1.90). Catalysed by ATP-dependent phosphofructokinase / diphosphate-dependent phosphofructokinase: HFP57_11690.
GTP <=> GMP. GTP + H2O <=> GMP + Diphosphate (R00426, EC 3.6.1.9). Catalysed by nucleoside triphosphate diphosphatase: mazG.
GTP <=> Guanosine 3'-diphosphate 5'-triphosphate. ATP + GTP <=> AMP + Guanosine 3'-diphosphate 5'-triphosphate (R00429, EC 2.7.6.5). Catalysed by GTP diphosphokinase / guanosine-3',5'-bis(diphosphate) 3'-diphosphatase: HFP57_14720.
Guanosine 3'-diphosphate 5'-triphosphate <=> Guanosine 3',5'-bis(diphosphate). Guanosine 3'-diphosphate 5'-triphosphate + H2O <=> Guanosine 3',5'-bis(diphosphate) + Orthophosphate (R03409, EC 3.6.1.11, 3.6.1.40). Catalysed by exopolyphosphatase / guanosine-5'-triphosphate,3'-diphosphate pyrophosphatase: HFP57_03180, HFP57_17240.
Guanosine 3',5'-bis(diphosphate) <=> GDP. Guanosine 3',5'-bis(diphosphate) + H2O <=> GDP + Diphosphate (R00336, EC 3.1.7.2). Catalysed by GTP diphosphokinase / guanosine-3',5'-bis(diphosphate) 3'-diphosphatase: HFP57_14720.
GDP <=> GTP. GTP + Pyruvate <=> GDP + Phosphoenolpyruvate (R00430, EC 2.7.1.40). Catalysed by pyruvate kinase: pyk.
GTP <=> 3',5'-Cyclic GMP. GTP <=> 3',5'-Cyclic GMP + Diphosphate (R00434, EC 4.6.1.1). Catalysed by adenylate cyclase: HFP57_02335, HFP57_14040, HFP57_16295.
Xanthosine 5'-phosphate <=> Xanthosine. Xanthosine 5'-phosphate + H2O <=> Xanthosine + Orthophosphate (R02719, EC 3.1.3.5). Catalysed by 5'/3'-nucleotidase: surE.
dGTP <=> dGMP. dGTP + H2O <=> dGMP + Diphosphate (R01855, EC 3.6.1.-). Catalysed by XTP/dITP diphosphohydrolase: rdgB (HFP57_00900).
dGTP <=> Deoxyguanosine. dGTP + H2O <=> Deoxyguanosine + Triphosphate (R01856, EC 3.1.5.1). Catalysed by dGTPase: HFP57_15520.
Deoxyguanosine <=> dGMP. dGMP + H2O <=> Deoxyguanosine + Orthophosphate (R01968, EC 3.1.3.5). Catalysed by 5'/3'-nucleotidase: surE.
Dihydrofolate <=> Folate. Dihydrofolate + NAD+ <=> Folate + NADH + H+ (R02235, EC 1.5.1.3). Catalysed by dihydrofolate reductase: HFP57_17175.
Folate <=> Tetrahydrofolate. Tetrahydrofolate + 2 NAD+ <=> Folate + 2 NADH + 2 H+ (R00937, EC 1.5.1.3). Catalysed by dihydrofolate reductase: HFP57_17175.
Folinic acid <=> 5,10-Methenyltetrahydrofolate. ATP + Folinic acid + H+ <=> ADP + Orthophosphate + 5,10-Methenyltetrahydrofolate (R02301, EC 6.3.3.2). Catalysed by 5-formyltetrahydrofolate cyclo-ligase: HFP57_04725.
